De Novo Triacylglycerol Biosynthesis TG(a-21:0/8:0/8:0) (SMP0038225, PW039129)

Organism: Homo sapiens
Category: Metabolic

Summary:
A triglyceride (TG, triacylglycerol, TAG, or triacylglyceride) is an ester derived from glycerol and three fatty acids. Triglycerides are the main constituents of body fat in humans and other animals, as well as vegetable fat. They are also present in the blood to enable the bidirectional transference of adipose fat and blood glucose from the liver, and are a major component of human skin oils. (Wikipedia) De novo biosynthesis of triglycerides is also known as the phosphatidic acid pathway, and it is mainly associated with the liver and adipose tissue. All membrane-localized enzymes are coloured dark green in the image. First, dihydroxyacetone phosphate (or glycerone phosphate) from glycolysis is used by the cytosolic enzyme glycerol-3-phosphate dehydrogenase [NAD(+)] to synthesize sn-glycerol 3-phosphate. Second, the mitochondrial outer membrane enzyme glycerol-3-phosphate acyltransferase esterifies an acyl-group to the sn-1 position of sn-glycerol 3-phosphate to form 1-acyl-sn-glycerol 3-phosphate (lysophosphatidic acid or LPA). The next three steps are localized to the endoplasmic reticulum membrane. The enzyme 1-acyl-sn-glycerol-3-phosphate acyltransferase converts LPA into phosphatidic acid (1,2-diacyl-sn-glycerol 3-phosphate) by esterifying an acyl-group to the sn-2 position of the glycerol backbone. Next, magnesium-dependent phosphatidate phosphatase catalyzes the conversion of phosphatidic acid into diacylglycerol. Last, the enzyme diacylglycerol O-acyltransferase synthesizes triacylglycerol from diacylglycerol and a fatty acyl-CoA.

Reactions and transport:
1. NADH + Dihydroxyacetone phosphate + Hydrogen Ion => NAD + Glycerol 3-phosphate; enzyme: Glycerol-3-phosphate dehydrogenase [NAD(+)], cytoplasmic (GPD1)
2. Anteisoheneicosanoyl-CoA + Glycerol 3-phosphate => Coenzyme A + LPA(a-21:0/0:0); enzyme: Glycerol-3-phosphate acyltransferase 1, mitochondrial (GPAM)
3. LPA(a-21:0/0:0) + Octanoyl-CoA => Coenzyme A + PA(a-21:0/8:0); enzyme: 1-acyl-sn-glycerol-3-phosphate acyltransferase alpha (AGPAT1)
4. PA(a-21:0/8:0) + Water => DG(a-21:0/8:0/0:0) + Phosphate; enzyme: Phosphatidate phosphatase LPIN1 (LPIN1)
5. DG(a-21:0/8:0/0:0) + Octanoyl-CoA => Coenzyme A + TG(a-21:0/8:0/8:0); enzyme: Diacylglycerol O-acyltransferase 1 (DGAT1)

Linked pathways:
Glycolysis via Dihydroxyacetone phosphate

Proteins:
Glycerol-3-phosphate acyltransferase 1, mitochondrial (GPAM, Q9HCL2); Glycerol-3-phosphate dehydrogenase [NAD(+)], cytoplasmic (GPD1, P21695); 1-acyl-sn-glycerol-3-phosphate acyltransferase alpha (AGPAT1, Q99943); Diacylglycerol O-acyltransferase 1 (DGAT1, O75907); Phosphatidate phosphatase LPIN1 (LPIN1, Q14693)

Metabolites:
Anteisoheneicosanoyl-CoA; Coenzyme A; DG(a-21:0/8:0/0:0); Dihydroxyacetone phosphate; Glycerol 3-phosphate; Hydrogen Ion; LPA(a-21:0/0:0); NAD; NADH; Octanoyl-CoA; PA(a-21:0/8:0); Phosphate; TG(a-21:0/8:0/8:0); Water

References:
PMID 18238778, PMID 21873652, PMID 16214399, PMID 8944226, PMID 24549054, PMID 7772607, PMID 14702039, PMID 17974005